Tetrahydrobiopterin metabolism in Acinetobacter lwoffii CIP 70 31
Subsystem of AGORA2 Acinetobacter lwoffii CIP 70 31, a genome-scale metabolic model of Acinetobacter lwoffii CIP 70 31, version 2.01. It holds 3 reactions and 2 genes.

1. 6, 7-Dihydropteridine Reductase, EC 1.5.1.34
   6,7-dihydrobiopterin + H+ + NADH -> NAD+ + 5,6,7,8-tetrahydrobiopterin  (cytosol)
   Genes: F924_RS02925

2. GTP Cyclohydrolase I, EC 3.5.4.16
   GTP + H2O -> 7,8-dihydroneopterin 3-triphosphate(4-) + Formate + H+  (cytosol)
   Genes: 1217667.3.1693_1.peg

3. NADPH:6, 7-Dihydropteridine Oxidoreductase Ec:1.5.1.34
   6,7-dihydrobiopterin + H+ + NADPH -> NADP+ + 5,6,7,8-tetrahydrobiopterin  (cytosol)
   Genes: F924_RS02925

Genes: F924_RS02925, 1217667.3.1693_1.peg